One subsystem of reduced_model_S23 (LewisLabUCSD/iCHO3K), a genome-scale metabolic model of an organism or community that the file does not name: 43 reactions and 89 genes.

1. alcohol dehydrogenase, reversible rxn (ethanol -> acetaldehyde)
   nicotinamide adenine dinucleotide + ethanol -> proton + nicotinamide adenine dinucleotide - reduced + acetaldehyde  (cytosol)
   Genes: LOC100756617 or Adh7 or LOC100760081 or LOC100767061 or LOC100767633 or Adh5 or LOC100773005 or LOC100766767

2. aldehyde dehydrogenase (acetaldehyde, NAD), EC 1.2.1.3, 1.2.1.5
   h2o + nicotinamide adenine dinucleotide + acetaldehyde -> 2 proton + nicotinamide adenine dinucleotide - reduced + acetate  (cytosol)
   Genes: LOC100755596 or LOC100757371 or Aldh3b2 or Aldh7a1 or LOC100757658 or Aldh9a1 or LOC100756470 or LOC100761706 or Aldh1a2 or Aldh1a3 or LOC100768367 or LOC100768654 or Aldh16a1

3. acetyl-CoA synthetase, EC 6.2.1.1
   atp c10h12n5o13p3 + acetate + coenzyme a -> amp c10h12n5o7p + diphosphate + acetyl-coa  (cytosol)
   Genes: Acss2

4. aldehyde dehydrogenase (acetaldehyde, NADP), EC 1.2.1.-, 1.2.1.4, 1.2.1.5
   h2o + nicotinamide adenine dinucleotide phosphate + acetaldehyde -> 2 proton + acetate + nicotinamide adenine dinucleotide phosphate - reduced  (cytosol)
   Genes: Aldh1a2 or LOC100757371 or Aldh3b2 or LOC100756470 or Aldh16a1

5. alcohol dehydrogenase (ethanol, NADP), reversible reaction
   nicotinamide adenine dinucleotide phosphate + ethanol -> proton + nicotinamide adenine dinucleotide phosphate - reduced + acetaldehyde  (cytosol)
   Genes: Akr1a1

6. aldehyde dehydrogenase (acetylaldehyde, NAD), mitochondrial, EC 1.2.1.3, 1.2.1.5
   h2o + nicotinamide adenine dinucleotide + acetaldehyde -> 2 proton + nicotinamide adenine dinucleotide - reduced + acetate  (mitochondrion)
   Genes: Aldh1b1 or Aldh2

7. catalase A, peroxisomal (ethanol), EC 1.11.1.6
   hydrogen peroxide + ethanol -> 2 h2o + acetaldehyde  (peroxisome)
   Genes: Cat

8. glycerol-3-phosphate dehydrogenase (FAD), mitochondrial, EC 1.1.99.5
   flavin adenine dinucleotide oxidized [mitochondrion] + glycerol 3-phosphate [cytosol] -> flavin adenine dinucleotide reduced [mitochondrion] + dihydroxyacetone phosphate [cytosol]
   Genes: Gpd2

9. fructose-bisphosphate aldolase, EC 4.1.2.13
   d-fructose 1,6-bisphosphate <-> dihydroxyacetone phosphate + glyceraldehyde 3-phosphate  (cytosol)
   Genes: Aldoa or Aldoc or Aldob or LOC100753853

10. triose-phosphate isomerase, EC 5.3.1.1
   dihydroxyacetone phosphate <-> glyceraldehyde 3-phosphate  (cytosol)
   Genes: Tpi1

11. glyceraldehyde-3-phosphate dehydrogenase, EC 1.2.1.12, 1.2.1.59
   nicotinamide adenine dinucleotide + phosphate + glyceraldehyde 3-phosphate <-> proton + nicotinamide adenine dinucleotide - reduced + 3-phospho-d-glyceroyl phosphate  (cytosol)
   Genes: Gapdh or Gapdhs or LOC100759100

12. acylphosphatase, EC 3.6.1.7
   h2o + 3-phospho-d-glyceroyl phosphate -> proton + phosphate + 3-phospho-d-glycerate  (cytosol)
   Genes: Acyp2 or Acyp1

13. phosphoglycerate kinase, EC 2.7.2.3
   atp c10h12n5o13p3 + 3-phospho-d-glycerate <-> adp c10h12n5o10p2 + 3-phospho-d-glyceroyl phosphate  (cytosol)
   Genes: Pgk1 or Pgk2 or LOC113836728

14. Diphosphoglyceromutase, EC 5.4.2.4
   3-phospho-d-glyceroyl phosphate <-> proton + 2 3 disphospho d glycerate c3h3o10p2  (cytosol)
   Genes: Pgam1 or LOC100770062 or Pgam2 or Bpgm

15. 2,3-bisphosphoglycerate 3-phosphatase
   h2o + 2 3 disphospho d glycerate c3h3o10p2 -> phosphate + d-glycerate 2-phosphate  (cytosol)
   Genes: Minpp1

16. enolase, EC 4.2.1.11
   d-glycerate 2-phosphate <-> h2o + phosphoenolpyruvate  (cytosol)
   Genes: LOC100750346 or Eno3 or LOC100752856 or Eno2 or LOC100766078 or Eno4 or LOC113830659

17. pyruvate kinase, EC 2.7.1.40
   proton + adp c10h12n5o10p2 + phosphoenolpyruvate -> atp c10h12n5o13p3 + pyruvate  (cytosol)
   Genes: Pklr or Pkm or LOC100774420

18. L-lactate dehydrogenase, EC 1.1.1.27
   nicotinamide adenine dinucleotide + (s)-lactate <-> proton + nicotinamide adenine dinucleotide - reduced + pyruvate  (cytosol)
   Genes: Ldha or LOC100751672 or Ldhb or LOC100770821 or LOC100764142

19. GTP:pyruvate O2-phosphotransferase Purine metabolism EC:2.7.1.40
   proton + gdp c10h12n5o11p2 + phosphoenolpyruvate -> pyruvate + gtp c10h12n5o14p3  (cytosol)
   Genes: Pklr or Pkm or LOC100774420

20. CTP:pyruvate O2-phosphotransferase EC:2.7.1.40
   proton + phosphoenolpyruvate + cdp c9h12n3o11p2 -> pyruvate + ctp c9h12n3o14p3  (cytosol)
   Genes: Pklr or Pkm or LOC100774420

21. Pyruvate kinase(2)
   proton + udp c9h11n2o12p2 + phosphoenolpyruvate -> pyruvate + Uridine 5'-triphosphate  (cytosol)
   Genes: Pklr or Pkm or LOC100774420

22. Pyruvate kinase (dATP), EC 2.7.1.40
   proton + phosphoenolpyruvate + dadp c10h12n5o9p2 -> pyruvate + datp c10h12n5o12p3  (cytosol)
   Genes: Pklr or Pkm or LOC100774420

23. Glycolysis / Glyconeogenesis EC:2.7.1.1, EC 2.7.1.2
   d-glucose + datp c10h12n5o12p3 -> proton + d-glucose 6-phosphate + dadp c10h12n5o9p2  (cytosol)
   Genes: Gck or Hk1 or Hk2 or Hk3 or Hkdc1

24. Alpha-D-Glucose 6-Phosphate Ketol-Isomerase
   beta-d-glucose-6-phosphate <-> d-glucose 6-phosphate  (cytosol)
   Genes: Gpi

25. glucose-6-phosphate isomerase, EC 5.3.1.9
   d-glucose 6-phosphate <-> d-fructose 6-phosphate  (cytosol)
   Genes: Gpi

26. Beta-D-Glucose 6-Phosphate Ketol-Isomerase
   beta-d-glucose-6-phosphate <-> d-fructose 6-phosphate  (cytosol)
   Genes: Gpi

27. phosphofructokinase, EC 2.7.1.11
   atp c10h12n5o13p3 + d-fructose 6-phosphate -> proton + adp c10h12n5o10p2 + d-fructose 1,6-bisphosphate  (cytosol)
   Genes: Pfkp or Pfkl or Pfkm or (Pfkp and Pfkl) or (Pfkp and Pfkm) or (Pfkm and Pfkl)

28. phosphoglucomutase, EC 5.4.2.2, 5.4.2.5, 5.4.2.8
   d-glucose 1-phosphate <-> d-glucose 6-phosphate  (cytosol)
   Genes: Pgm1 or Pgm2 or Pgm5

29. Pyruvate kinase (dGTP)
   proton + phosphoenolpyruvate + dgdp c10h12n5o10p2 -> pyruvate + dgtp c10h12n5o13p3  (cytosol)
   Genes: Pklr or Pkm or LOC100774420

30. phosphoglycerate mutase, EC 5.4.2.1, 5.4.2.11, 5.4.2.12
   d-glycerate 2-phosphate <-> 3-phospho-d-glycerate  (cytosol)
   Genes: Pgam1 or LOC100770062 or Pgam2 or Bpgm

31. Diphosphoglycerate phosphatase
   h2o + 2 3 disphospho d glycerate c3h3o10p2 -> phosphate + 3-phospho-d-glycerate  (cytosol)
   Genes: Pgam1 or LOC100770062 or Pgam2 or Bpgm

32. hexokinase (D-glucose:ATP), EC 2.7.1.1, 2.7.1.2
   atp c10h12n5o13p3 + d-glucose -> proton + adp c10h12n5o10p2 + d-glucose 6-phosphate  (cytosol)
   Genes: Gck or Hk1 or Hk2 or Hk3 or Hkdc1

33. Pyruvate dehydrogenase, EC 1.2.1, 1.2.1.51, 1.2.4.1
   pyruvate + coenzyme a + nicotinamide adenine dinucleotide -> acetyl-coa + nicotinamide adenine dinucleotide - reduced + co2  (mitochondrion)
   Genes: Dlat and (Dld or LOC113833384) and Pdhx and (Pdha1 or LOC100772790) and Pdhb

34. Phosphoenolpyruvate carboxykinase (GTP), EC 4.1.1.32
   oxaloacetate + gtp c10h12n5o14p3 -> co2 + gdp c10h12n5o11p2 + phosphoenolpyruvate  (mitochondrion)
   Genes: Pck2 or Pck1

35. (S)-Lactate:NAD+ oxidoreductase Glycolysis / Gluconeogenesis / Pyruvate metabolism EC:1.1.1.27
   nicotinamide adenine dinucleotide + (s)-lactate <-> pyruvate + proton + nicotinamide adenine dinucleotide - reduced  (peroxisome)
   Genes: Ldha or Ldhb or LOC100770821 or LOC100764142

36. glycerol-3-phosphate dehydrogenase (NAD), peroxisome, EC 1.1.1.8, 1.1.1.94
   nicotinamide adenine dinucleotide + glycerol 3-phosphate <-> proton + nicotinamide adenine dinucleotide - reduced + dihydroxyacetone phosphate  (peroxisome)
   Genes: Gpd1 or LOC100768514 or Gpd1l

37. Glycolysis / Glyconeogenesis EC:2.7.1.1
   d-glucose + itp c10h11n4o14p3 -> proton + d-glucose 6-phosphate + idp c10h11n4o11p2  (cytosol)
   Genes: Gck or Hk1 or Hk2 or Hk3 or Hkdc1

38. D-Glucose 1-Epimerase
   d-glucose <-> beta-d-glucose  (cytosol)
   Genes: Galm

39. Hexokinase (Beta D-glucose:ATP)
   atp c10h12n5o13p3 + beta-d-glucose -> proton + adp c10h12n5o10p2 + beta-d-glucose-6-phosphate  (cytosol)
   Genes: Gck or Hk1 or Hk2 or Hk3 or Hkdc1

40. ADP:D-Glucose 6-Phosphotransferase
   adp c10h12n5o10p2 + beta-d-glucose -> amp c10h12n5o7p + proton + beta-d-glucose-6-phosphate  (cytosol)
   Genes: Adpgk

41. ADP-dependent glucokinase
   adp c10h12n5o10p2 + d-glucose -> proton + amp c10h12n5o7p + d-glucose 6-phosphate  (endoplasmic reticulum)
   Genes: Adpgk

42. glucose-6-phosphate phosphatase, edoplasmic reticular, EC 3.1.3.58, 3.1.3.9
   h2o + d-glucose 6-phosphate -> d-glucose + phosphate  (endoplasmic reticulum)
   Genes: G6pc2 or G6pc1 or G6pc3

43. Carbamoyl phosphate phosphotransferase, endoplasmic reticulum
   proton + d-glucose + carbamoyl phosphate -> co2 + d-glucose 6-phosphate + ammonium  (endoplasmic reticulum)
   Genes: G6pc1 or G6pc2 or G6pc3

Genes: Minpp1, Acss2, Acyp2, Acyp1, Adpgk, LOC100756617, Adh7, LOC100760081, LOC100767061, LOC100767633, Adh5, LOC100773005, LOC100766767, Akr1a1, LOC100755596, LOC100757371, Aldh3b2, Aldh7a1, LOC100757658, Aldh9a1, LOC100756470, LOC100761706, Aldh1a2, Aldh1a3, LOC100768367, LOC100768654, Aldh16a1, Aldh1b1, Aldh2, Cat, G6pc1, G6pc2, G6pc3, Pgam1, LOC100770062, Pgam2, Bpgm, LOC100750346, Eno3, LOC100752856, Eno2, LOC100766078, Eno4, LOC113830659, Aldoa, Aldoc, Aldob, LOC100753853, Gpd2, Gapdh, Gapdhs, LOC100759100, Gck, Hk1, Hk2, Hk3, Hkdc1, Gpi, Ldha, LOC100751672, Ldhb, LOC100770821, LOC100764142, Dlat, Dld, LOC113833384, Pdhx, Pdha1, LOC100772790, Pdhb, Pck2, Pck1, Pfkp, Pfkl, Pfkm, Pgk1, Pgk2, LOC113836728, Pgm1, Pgm2, Pgm5, Pklr, Pkm, LOC100774420, Gpd1, LOC100768514, Gpd1l, Tpi1, Galm

Subsystem: GLYCOLYSIS/GLUCONEOGENESIS